carve_gram_Btheta (inestm28/BioinformaticsDissertation2022): Xylan Metabolism
Organism: an organism or community that the file does not name
4 reactions and 3 genes.
The model file names no subsystems; reactions are grouped by the subsystem or pathway that their identifiers have in BiGG, VMH, KEGG or MetaCyc, so a group may be only a fragment of its pathway.

1. Alpha-glucuronidase, de-branching xylan (GLCURS1)
   H2O + Xylan (4 backbone units, 1 glcur side chain) ⇌ D-Glucuronate + Xylotetraose  (cytosol)
   Genes: WP_011108401.1

2. Exo-xylosidase (XYLOS1)
   3 H2O + Xylotetraose ⇌ 4 D-Xylose  (cytosol)
   Genes: WP_011108762.1 or WP_225011843.1

3. Exo-xylosidase (XYLOS2)
   2 H2O + Xylotriose ⇌ 3 D-Xylose  (cytosol)
   Genes: WP_011108762.1 or WP_225011843.1

4. Exo-xylosidase (XYLOS3)
   H2O + Xylobiose ⇌ 2 D-Xylose  (cytosol)
   Genes: WP_011108762.1 or WP_225011843.1

Genes: WP_011108401.1, WP_011108762.1, WP_225011843.1